inosine 5'-phosphate degradation in Lachnobacterium bovis C6A12
Subsystem of Lachnobacterium_bovis_C6A12_[LacbovC6A12_FD]-draft (thh32/MiMiC2), a genome-scale metabolic model of Lachnobacterium bovis C6A12. It holds 5 reactions and 2 genes.

reaction | equation | compartment | EC | gene rule | PMID
rxn00834_c0: IMP:NAD+ oxidoreductase | H2O + NAD + IMP <=> H+ + NADH + XMP | cytosol | 1.1.1.205, 1.2.1.14 | scaffold00013_53568_52174 | -
rxn01446_c0: Deoxyguanosine:orthophosphate ribosyltransferase | Phosphate + Deoxyguanosine <=> deoxyribose-1-phosphate + Guanine | cytosol | 2.4.2.2, 2.4.2.4 | scaffold00002_142410_143648 | -
rxn01799_c0: deoxyuridine:orthophosphate 2-deoxy-D-ribosyltransferase | Phosphate + Deoxyuridine <=> Uracil + deoxyribose-1-phosphate | cytosol | 2.4.2.2, 2.4.2.4 | scaffold00002_142410_143648 | -
rxn01985_c0: Deoxyinosine:orthophosphate ribosyltransferase | Phosphate + Deoxyinosine <=> HYXN + deoxyribose-1-phosphate | cytosol | 2.4.2.2, 2.4.2.4 | scaffold00002_142410_143648 | -
rxn11768_c0: 6-thioinosine 5'-monophosphate:NAD+ oxidoreductase | H2O + NAD + 6-Thioinosine 5'-monophosphate <=> H+ + NADH + 6-Thioxanthine 5'-monophosphate | cytosol | 1.1.1.205, 1.2.1.14 | scaffold00013_53568_52174 | -

Genes: scaffold00013_53568_52174, scaffold00002_142410_143648